Thiamin biosynthesis in Deinococcus radiodurans R1 = ATCC 13939 = DSM 20539
Subsystem of Deinococcus_radiodurans_R1_SEED_model (yw595/SEED), a genome-scale metabolic model of Deinococcus radiodurans R1 = ATCC 13939 = DSM 20539. It holds 4 reactions and 3 genes.

- H2O + AIR <=> 0.5 O2 + Phosphate + 2 H+ + Glycolaldehyde + Toxopyrimidine in the cytosol. 4-amino-5-hydroxymethyl-2-methylpyrimidine synthetase, encoded by peg.2989.
- ATP + Toxopyrimidine <=> ADP + 4-Amino-5-phosphomethyl-2-methylpyrimidine in the cytosol. ATP:4-amino-5-hydroxymethyl-2-methylpyrimidine 5-phosphotransferase (EC 2.7.1.49), encoded by peg.2985.
- ATP + 4-Amino-5-phosphomethyl-2-methylpyrimidine <=> ADP + 4-Amino-2-methyl-5-diphosphomethylpyrimidine in the cytosol. ATP:4-amino-2-methyl-5-phosphomethylpyrimidine phosphotransferase (EC 2.7.4.7), encoded by peg.2985.
- H+ + 4-Methyl-5--2-phosphoethyl-thiazole + 4-Amino-2-methyl-5-diphosphomethylpyrimidine <=> PPi + Thiamine phosphate in the cytosol. 2-Methyl-4-amino-5-hydroxymethylpyrimidine-diphosphate:4-methyl-5- (EC 2.5.1.3), encoded by peg.2988.